Biosynthesis of vancomycin group antibiotics in Methanocaldococcus vulcanius (strain ATCC 700851 / DSM 12094 / M7)
Subsystem of Path2Models BMID000000140852, a genome-scale metabolic model of Methanocaldococcus vulcanius (strain ATCC 700851 / DSM 12094 / M7). It holds 1 reaction and 1 gene.
The model assigns no subsystems; reactions are grouped by the KEGG pathway of their KEGG reaction, so a group may be only a fragment of its pathway. Arrows are two-way because the pipeline did not curate directions.

reaction | equation | compartment | EC | gene rule | PMID
dTDPglucose 4,6-hydro-lyase | H2O + dTDP-4-dehydro-6-deoxy-alpha-D-glucose <-> dTDP-alpha-D-glucose | intracellular | 4.2.1.46 | METVU_RS00315 | -